Valine, leucine and isoleucine degradation in an unnamed organism
Subsystem of iPC815 (BioModels BIOMD0000001082), a genome-scale metabolic model of an unnamed organism. It holds 4 reactions and 3 genes.
The model assigns no subsystems; reactions are grouped by the KEGG pathway of their KEGG reaction, so a group may be only a fragment of its pathway.

1. 3-ketoacyl-CoA thiolase (KAT1), EC 2.3.1.9
   Acetoacetyl-CoA + Coenzyme A → 2 Acetyl-CoA  (cytosol)
   Genes: fadA [YPO3767]

2. Isoleucine transaminase (ILETA), EC 2.6.1.42
   2-Oxoglutarate + L-Isoleucine ⇌ (S)-3-Methyl-2-oxopentanoate + L-Glutamate  (cytosol)
   Genes: ilvE [YPO3899]

3. Leucine transaminase (irreversible) (LEUTAi), EC 2.6.1.42, 2.6.1.6, 2.6.1.67
   4-Methyl-2-oxopentanoate + L-Glutamate → 2-Oxoglutarate + L-Leucine  (cytosol)
   Genes: ilvE [YPO3899] or tyrB [YPO0322]

4. Valine transaminase (VALTA), EC 2.6.1.42, 2.6.1.6
   2-Oxoglutarate + L-Valine ⇌ 3-Methyl-2-oxobutanoate + L-Glutamate  (cytosol)
   Genes: ilvE [YPO3899]